One subsystem of KBase model GCF_000284315.1, a genome-scale metabolic model of Leptospirillum ferrooxidans C2-3: 34 reactions and 17 genes.
The model file names no subsystems; reactions are grouped by the subsystem or pathway that their identifiers have in BiGG, VMH, KEGG or MetaCyc, so a group may be only a fragment of its pathway.

- H2O [cytosol] + ATP [cytosol] + Pb [cytosol] -> ADP [cytosol] + Phosphate [cytosol] + H+ [cytosol] + Pb [extracellular space]. Lead (Pb+2) ABC transporter, encoded by LFE_RS09005 and LFE_RS02050.
- H2O [cytosol] + ATP [cytosol] + L-alanylglycine [extracellular space] -> ADP [cytosol] + Phosphate [cytosol] + H+ [cytosol] + L-alanylglycine [cytosol]. oligopeptide-transporting ATPase (EC 3.6.3.23, 3.A.1.5.-), encoded by LFE_RS00590 or LFE_RS00270 or LFE_RS00595 or (LFE_RS00260 and LFE_RS03140 and LFE_RS06170).
- H2O [cytosol] + ATP [cytosol] + ala-L-Thr-L [extracellular space] -> ADP [cytosol] + Phosphate [cytosol] + H+ [cytosol] + ala-L-Thr-L [cytosol]. Dipeptide transport via ABC system (ala-thr) (EC 3.A.1.5.-), encoded by LFE_RS00590 or LFE_RS00270 or LFE_RS00595 or (LFE_RS00260 and LFE_RS03140 and LFE_RS06170).
- H2O [cytosol] + ATP [cytosol] + ala-L-glu-L [extracellular space] -> ADP [cytosol] + Phosphate [cytosol] + H+ [cytosol] + ala-L-glu-L [cytosol]. Dipeptide transport via ABC system (ala-glu) (EC 3.A.1.5.-), encoded by LFE_RS00590 or LFE_RS00270 or LFE_RS00595 or (LFE_RS00260 and LFE_RS03140 and LFE_RS06170).
- H2O [cytosol] + ATP [cytosol] + Cys-Gly [extracellular space] -> ADP [cytosol] + Phosphate [cytosol] + H+ [cytosol] + Cys-Gly [cytosol]. oligopeptide-transporting ATPase (EC 3.6.3.23, 3.A.1.5.-), encoded by LFE_RS00590 or LFE_RS00270 or LFE_RS00595 or (LFE_RS00260 and LFE_RS03140 and LFE_RS06170).
- NH3 [extracellular space] <-> NH3 [cytosol]. Ammonia transport via diffusion, encoded by LFE_RS02040.
- H2O [cytosol] + ATP [cytosol] + Gly-Met [extracellular space] -> ADP [cytosol] + Phosphate [cytosol] + H+ [cytosol] + Gly-Met [cytosol]. oligopeptide-transporting ATPase (EC 3.6.3.23, 3.A.1.5.-), encoded by LFE_RS00590 or LFE_RS00270 or LFE_RS00595 or (LFE_RS00260 and LFE_RS03140 and LFE_RS06170).
- 0.5 O2 [cytosol] + 2.5 H+ [cytosol] + Ubiquinol-8 [cytosol] -> H2O [cytosol] + 2.5 H+ [extracellular space] + Ubiquinone-8 [cytosol]. cytochrome oxidase bo3 (ubiquinol-8: 2.5 protons), encoded by (LFE_RS05185 and LFE_RS05190) or LFE_RS03555.
- H2O [cytosol] + ATP [cytosol] + ala-L-asp-L [extracellular space] -> ADP [cytosol] + Phosphate [cytosol] + H+ [cytosol] + ala-L-asp-L [cytosol]. oligopeptide-transporting ATPase (EC 3.6.3.23, 3.A.1.5.-), encoded by LFE_RS00590 or LFE_RS00270 or LFE_RS00595 or (LFE_RS00260 and LFE_RS03140 and LFE_RS06170).
- H2O [cytosol] + ATP [cytosol] + Gly-Phe [extracellular space] -> ADP [cytosol] + Phosphate [cytosol] + H+ [cytosol] + Gly-Phe [cytosol]. Gly-Phe ABC transporters (EC 3.A.1.5.-), encoded by LFE_RS00590 or LFE_RS00270 or LFE_RS00595 or (LFE_RS00260 and LFE_RS03140 and LFE_RS06170).
- H2O [cytosol] + ATP [cytosol] + Gly-Cys [extracellular space] -> ADP [cytosol] + Phosphate [cytosol] + H+ [cytosol] + Gly-Cys [cytosol]. Gly-Cys ABC transporters (EC 3.A.1.5.-), encoded by LFE_RS00590 or LFE_RS00270 or LFE_RS00595 or (LFE_RS00260 and LFE_RS03140 and LFE_RS06170).
- H2O [cytosol] + ATP [cytosol] + Gly-Gln [extracellular space] -> ADP [cytosol] + Phosphate [cytosol] + H+ [cytosol] + Gly-Gln [cytosol]. oligopeptide-transporting ATPase (EC 3.6.3.23, 3.A.1.5.-), encoded by LFE_RS00590 or LFE_RS00270 or LFE_RS00595 or (LFE_RS00260 and LFE_RS03140 and LFE_RS06170).
- H2O [cytosol] + ATP [cytosol] + Mg [extracellular space] -> ADP [cytosol] + Phosphate [cytosol] + H+ [cytosol] + Mg [cytosol]. Mg2+-importing ATPase (EC 3.6.3.2, 7.2.2.m), no gene assigned.
- Arsenate [cytosol] -> Arsenate [extracellular space]. Arsenate transporter, encoded by LFE_RS04200.
- H2O [cytosol] + ATP [cytosol] + Gly-Tyr [extracellular space] -> ADP [cytosol] + Phosphate [cytosol] + H+ [cytosol] + Gly-Tyr [cytosol]. Gly-Try ABC transporters (EC 3.A.1.5.-), encoded by LFE_RS00590 or LFE_RS00270 or LFE_RS00595 or (LFE_RS00260 and LFE_RS03140 and LFE_RS06170).
- H+ [cytosol] + Na+ [extracellular space] <-> H+ [extracellular space] + Na+ [cytosol]. Proton sodium antiport, encoded by LFE_RS00480 or LFE_RS00480.
- Cl- [cytosol] <-> Cl- [extracellular space]. chlorideion transport out via diffusion, encoded by LFE_RS04220.
- H2O [cytosol] + ATP [cytosol] + Ala-Leu [extracellular space] -> ADP [cytosol] + Phosphate [cytosol] + H+ [cytosol] + Ala-Leu [cytosol]. oligopeptide-transporting ATPase (EC 3.6.3.23, 3.A.1.5.-), encoded by LFE_RS00590 or LFE_RS00270 or LFE_RS00595 or (LFE_RS00260 and LFE_RS03140 and LFE_RS06170).
- H2O [cytosol] + ATP [cytosol] + gly-asp-L [extracellular space] -> ADP [cytosol] + Phosphate [cytosol] + H+ [cytosol] + gly-asp-L [cytosol]. oligopeptide-transporting ATPase (EC 3.6.3.23), encoded by LFE_RS00590 or LFE_RS00270 or LFE_RS00595 or (LFE_RS00260 and LFE_RS03140 and LFE_RS06170).
- H+ [extracellular space] + Nitrate [extracellular space] <-> H+ [cytosol] + Nitrate [cytosol]. nitrate transport in via proton symport, encoded by LFE_RS02430.
- H2O [cytosol] + ATP [cytosol] + gly-pro-L [extracellular space] -> ADP [cytosol] + Phosphate [cytosol] + H+ [cytosol] + gly-pro-L [cytosol]. Dipeptide transport via ABC system (gly-pro-L) (EC 3.A.1.5.-), encoded by LFE_RS00590 or LFE_RS00270 or LFE_RS00595 or (LFE_RS00260 and LFE_RS03140 and LFE_RS06170).
- Sulfate [extracellular space] + H+ [extracellular space] <-> Sulfate [cytosol] + H+ [cytosol]. sulfate transport in via proton symport (EC 2.A.53.-.-), encoded by LFE_RS12310.
- H2O [cytosol] + ATP [cytosol] + Gly-Leu [extracellular space] -> ADP [cytosol] + Phosphate [cytosol] + H+ [cytosol] + Gly-Leu [cytosol]. Gly-Leu ABC transporters (EC 3.A.1.5.-), encoded by LFE_RS00590 or LFE_RS00270 or LFE_RS00595 or (LFE_RS00260 and LFE_RS03140 and LFE_RS06170).
- O2 [extracellular space] <-> O2 [cytosol]. O2 transport via diffusion, no gene assigned.
- H2O [cytosol] + ATP [cytosol] + gly-glu-L [extracellular space] -> ADP [cytosol] + Phosphate [cytosol] + H+ [cytosol] + gly-glu-L [cytosol]. Dipeptide transport via ABC system (gly-glu), encoded by LFE_RS00590 or LFE_RS00270 or LFE_RS00595 or (LFE_RS00260 and LFE_RS03140 and LFE_RS06170).
- H2O [cytosol] + ATP [cytosol] + Ala-Gln [extracellular space] -> ADP [cytosol] + Phosphate [cytosol] + H+ [cytosol] + Ala-Gln [cytosol]. oligopeptide-transporting ATPase (EC 3.6.3.23, 3.A.1.5.-), encoded by LFE_RS00590 or LFE_RS00270 or LFE_RS00595 or (LFE_RS00260 and LFE_RS03140 and LFE_RS06170).
- H2O [cytosol] + ATP [cytosol] + met-L-ala-L [extracellular space] -> ADP [cytosol] + Phosphate [cytosol] + H+ [cytosol] + met-L-ala-L [cytosol]. Dipeptide transport via ABC system (met-ala) (EC 3.A.1.5.-), encoded by LFE_RS00590 or LFE_RS00270 or LFE_RS00595 or (LFE_RS00260 and LFE_RS03140 and LFE_RS06170).
- H2O [cytosol] + ATP [cytosol] + gly-asn-L [extracellular space] -> ADP [cytosol] + Phosphate [cytosol] + H+ [cytosol] + gly-asn-L [cytosol]. Dipeptide transport via ABC system (gly-asn) (EC 3.A.1.5.-), encoded by LFE_RS00590 or LFE_RS00270 or LFE_RS00595 or (LFE_RS00260 and LFE_RS03140 and LFE_RS06170).
- H2O [cytosol] + ATP [cytosol] + Ala-His [extracellular space] -> ADP [cytosol] + Phosphate [cytosol] + H+ [cytosol] + Ala-His [cytosol]. oligopeptide-transporting ATPase (EC 3.6.3.23, 3.A.1.5.-), encoded by LFE_RS00590 or LFE_RS00270 or LFE_RS00595 or (LFE_RS00260 and LFE_RS03140 and LFE_RS06170).
- CO2 [extracellular space] <-> CO2 [cytosol]. CO2 transporter via diffusion, no gene assigned.
- Co2+ [extracellular space] -> Co2+ [cytosol]. cobalt transport in/out via permease (no H+), no gene assigned.
- Zn2+ [extracellular space] + H+ [cytosol] + K+ [cytosol] -> Zn2+ [cytosol] + H+ [extracellular space] + K+ [extracellular space]. ZN2t4, no gene assigned.
- H2O [cytosol] + ATP [cytosol] + Cu2+ [extracellular space] -> ADP [cytosol] + Phosphate [cytosol] + Cu2+ [cytosol] + H+ [cytosol]. Copper transport via ABC system, encoded by LFE_RS09005 and LFE_RS02050.
- H2O [cytosol] + ATP [cytosol] + Cu2+ [cytosol] -> ADP [cytosol] + Phosphate [cytosol] + Cu2+ [extracellular space] + H+ [cytosol]. Copper-transporting ATPase (EC 3.6.3.-, 3.6.3.4, 3.A.3.-.-), encoded by LFE_RS09005 and LFE_RS02050.

Genes: LFE_RS09005, LFE_RS02050, LFE_RS00590, LFE_RS00270, LFE_RS00595, LFE_RS00260, LFE_RS03140, LFE_RS06170, LFE_RS02040, LFE_RS05185, LFE_RS05190, LFE_RS03555, LFE_RS04200, LFE_RS00480, LFE_RS04220, LFE_RS02430, LFE_RS12310

Subsystem: Transport